Geraniol degradation in Salmonella enterica subsp enterica serovar Hadar str 2011K 0112
Subsystem of AGORA2 Salmonella enterica subsp enterica serovar Hadar str 2011K 0112, a genome-scale metabolic model of Salmonella enterica subsp enterica serovar Hadar str 2011K 0112, version 2.01. It holds 4 reactions and 9 genes.

1. geranyl-diphosphate diphosphate-lyase [(3R)-linalool-forming] (GDPDPL)
   Geranyl diphosphate + Water ⇌ (3R)-Linalool + Diphosphate  (cytosol)
   Genes: B388_RS0109580 or WP_000424187.1

2. geranial:NAD+ oxidoreductase (GRNLOR)
   Water + Nicotinamide adenine dinucleotide + trans-Citral ⇌ Geranic acid + 2 proton + Nicotinamide adenine dinucleotide - reduced  (cytosol)
   Genes: WP_000799940.1 or WP_001289141.1 or B388_RS0114450

3. 3-hydroxy-5-methylhex-4-enoyl-CoA:NAD+ oxidoreductase (HMHOR)
   3-Hydroxy-5-methylhex-4-enoyl-CoA + Nicotinamide adenine dinucleotide ⇌ 5-Methyl-3-oxo-4-hexenoyl-CoA + proton + Nicotinamide adenine dinucleotide - reduced  (cytosol)
   Genes: B388_RS0119490 or B388_RS0115330

4. 3-hydroxy-3-(4-methylpent-3-en-1-yl)glutaryl-CoA acetate-lyase (HMPGCOAAL)
   3-Hydroxy-3-(4-methylpent-3-en-1-yl)glutaryl-CoA ⇌ 7-Methyl-3-oxo-6-octenoyl-CoA + Acetate  (cytosol)
   Genes: B388_RS0107675 or WP_001029665.1

Genes: B388_RS0109580, WP_000424187.1, WP_000799940.1, WP_001289141.1, B388_RS0114450, B388_RS0119490, B388_RS0115330, B388_RS0107675, WP_001029665.1